AGORA2 Yersinia pseudotuberculosis PB1: Glyoxylate and dicarboxylate metabolism
Organism: Yersinia pseudotuberculosis PB1
16 reactions and 23 genes.

reaction | equation | compartment | EC | gene rule | PMID
2H3OGL: 2-Hydroxy-3-oxoadipate glyoxylate-lyase (carboxylating) | 2-Hydroxy-3-oxoadipate + Carbon dioxide <-> 2-Oxoglutarate + glyoxylate + proton | cytosol | - | BZ16_RS10300 | -
GLXO1: Glyoxylate Oxidase | glyoxylate + Water + Nicotinamide adenine dinucleotide -> 2 proton + Nicotinamide adenine dinucleotide - reduced + oxalate(2-) | cytosol | - | BZ16_RS08405 or gapA [WP_002224141.1] or EL213_RS13445 [WP_011192024.1] or exaC [WP_011192485.1] | -
GLXS: Glyoxylate synthase, reversible | Coenzyme A + proton + L-malate <-> Acetyl-CoA + glyoxylate + Water | cytosol | 2.3.3.9 | 502801.6.4168_44.peg | -
GLYCLTDx: Glycolate dehydrogenase (NAD) | glyoxylate + proton + Nicotinamide adenine dinucleotide - reduced -> glycolate + Nicotinamide adenine dinucleotide | cytosol | 1.1.1.26 | (BZ16_RS17720 and BZ16_RS17720) or BZ16_RS17720 | -
GLYCLTDy: Glycolate Dehydrogenase (NADP) | glyoxylate + proton + Nicotinamide adenine dinucleotide phosphate - reduced -> glycolate + Nicotinamide adenine dinucleotide phosphate | cytosol | 1.1.1.79 | BZ16_RS17720 and BZ16_RS17720 | -
FDH: Formate Dehydrogenase | Formate + Nicotinamide adenine dinucleotide -> Carbon dioxide + Nicotinamide adenine dinucleotide - reduced | cytosol | 1.2.1.2 | (BZ16_RS17810 or BZ16_RS17805) or BZ16_RS17820 or BZ16_RS17815 or BZ16_RS17800 | -
GCALDL: Glycoaldehyde:CO2 ligase | Carbon dioxide + glycolaldehyde -> proton + 3-hydroxypyruvate | cytosol | 4.1.1.40 | BZ16_RS15925 | -
HPYRI: hydroxypyruvate isomerase | 3-hydroxypyruvate <-> 2-Hydroxy-3-oxopropanoate | cytosol | 5.3.1.22 | BZ16_RS07030 or BZ16_RS03950 or otnI [WP_002208860.1] | -
TRSAR: tartronate semialdehyde reductase irreversible | 2-Hydroxy-3-oxopropanoate + proton + Nicotinamide adenine dinucleotide - reduced -> D-glycerate + Nicotinamide adenine dinucleotide | cytosol | - | EL213_RS01955 [WP_011193170.1] or EL213_RS01955 [WP_011193170.1] | -
GLYCK2: Glycerate Kinase | ATP + D-glycerate -> D-Glycerate 2-phosphate + ADP + proton | cytosol | 2.7.1.165, 2.7.1.31 | BZ16_RS08845 | -
TARCGLYL: (R,R)-tartrate carboxy-lyase (D-glycerate-forming) | proton + L-tartrate <-> Carbon dioxide + D-glycerate | cytosol | 4.1.1.73 | BZ16_RS10160 and BZ16_RS10160 | -
TRSARry: tartronate semialdehyde reductase, NADP | 2-Hydroxy-3-oxopropanoate + proton + Nicotinamide adenine dinucleotide phosphate - reduced <-> D-glycerate + Nicotinamide adenine dinucleotide phosphate | cytosol | 1.1.1.60 | EL213_RS01955 [WP_011193170.1] or EL213_RS01955 [WP_011193170.1] | -
LCARS: lacaldehyde reductase (S-propane-1,2-diol forming) | proton + (S)-lactaldehyde + Nicotinamide adenine dinucleotide - reduced <-> (S)-propane-1,2-diol + Nicotinamide adenine dinucleotide | cytosol | 1.1.1.77 | fucO [WP_011191599.1] or fucO [WP_011191599.1] | -
PGLYCP: Phosphoglycolate Phosphatase | 2-phosphonatoglycolate(3-) + Water -> glycolate + hydrogenphosphate | cytosol | 3.1.3.18 | EL213_RS01085 [WP_011193233.1] or BZ16_RS16775 | -
TARTRDH: tartrate dehydrogenase | Nicotinamide adenine dinucleotide + L-tartrate <-> proton + Nicotinamide adenine dinucleotide - reduced + Oxaloglycolate | cytosol | 1.1.1.93 | (BZ16_RS10160 and BZ16_RS10160) or (BZ16_RS10160 or EL213_RS07425 [WP_002210218.1]) | -
TARTRDH2: meso-Tartaric acid:NAD+ oxidoreductase | Nicotinamide adenine dinucleotide + meso-Tartrate <-> proton + Nicotinamide adenine dinucleotide - reduced + Oxaloglycolate | cytosol | 1.1.1.93 | (BZ16_RS10160 and BZ16_RS10160) or (EL213_RS07425 [WP_002210218.1] or BZ16_RS10160) | -